568813.3 (emmamglass/Bacterial_Pathogens_GENRE_Database): Selenocompound metabolism
Organism: Streptococcus suis SC84
9 reactions and 23 genes.
The model file names no subsystems; reactions are grouped by the subsystem or pathway that their identifiers have in BiGG, VMH, KEGG or MetaCyc, so a group may be only a fragment of its pathway.
Identifiers like dmt:DESME_05520 are KEGG genes, often of other species, which seem to stand in for this genome's matching genes.

- 3 NADPH + Selenite + 4 H+ <-> 3 NADP + Selenide + 3 H2O in the cytosol. Hydrogen selenide:NADP+ oxidoreductase (EC 1.8.1.-, 1.8.1.9), encoded by dmt:DESME_05520 or ran:Riean_0106 or upi:EJG51_003790 or mhad:B586_16720 or ssu:SSU05_1737.
- Selenocysteine + AH2 <-> L-Alanine + Selenide + A in the cytosol. CHLREDRAFT_179884 aminotransferase-like protein [SP:A8JGE3_CHLRE] (EC 4.4.1.16), encoded by ssb:SSUBM407_1741 or rvi:RVIR1_05940 or cuj:CUL131002_1183c.
- H2O + ATP + Selenide <-> Selenophosphate + Phosphate + AMP + H+ in the cytosol. Selenide,Water Dikinase (EC 2.7.9.3), encoded by let:O77CONTIG1_03744.
- Methylselenic acid + 2 NADPH + 3 H+ <-> Methaneselenol + 2 H2O + 2 NADP in the cytosol. methaneselenol:NADP+ oxidoreductase (EC 1.8.1.9), encoded by dmt:DESME_05520 or ran:Riean_0106 or upi:EJG51_003790 or mhad:B586_16720 or ssu:SSU05_1737.
- Selenate + ATP <-> PPi + Adenylylselenate in the cytosol. ATP:selenate adenylyltransferase (EC 2.7.7.4), encoded by gur:Gura_3828 or cfm:BJL90_12025 or bob:GN304_01215 or bvl:BF3285c1_0489 or rpd:RPD_1153 or ksc:CD178_02331 or bsym:CIT39_26695.
- Selenocysteine + O-Phosphorylhomoserine <-> Selenocystathionine + Phosphate in the cytosol. O-phosphorylhomoserine phosphate-lyase (adding selenocysteine) (EC 2.5.1.48), encoded by ssb:SSUBM407_1453.
- H2O + Selenocystathionine <-> NH3 + Pyruvate + Selenohomocysteine in the cytosol. Selenocystathionine L-homocysteine-lyase (deaminating) (EC 4.4.1.8), encoded by ssb:SSUBM407_1452 or tta:Theth_1508.
- Selenohomocysteine + 5-Methyltetrahydropteroyltri-L-glutamate <-> Selenomethionine + Tetrahydropteroyltri-L-glutamate in the cytosol. 5-methyltetrahydropteroyltri-L-glutamate:L-selenohomocysteine Se-methyltransferase (EC 2.1.1.13, 2.1.1.14), encoded by ssb:SSUBM407_1653 or ssb:SSUBM407_0638 or daa:AKL17_2636.
- ATP + 2 H+ + Selenomethionine + tRNA(Met) <-> Selenomethionyl-tRNA(Met) + PPi + AMP in the cytosol. Selenomethionine:tRNAMet ligase (AMP-forming) (EC 6.1.1.10), encoded by ssv:SSU98_1261.

Genes: dmt:DESME_05520, ran:Riean_0106, upi:EJG51_003790, mhad:B586_16720, ssu:SSU05_1737, gur:Gura_3828, cfm:BJL90_12025, bob:GN304_01215, bvl:BF3285c1_0489, rpd:RPD_1153, ksc:CD178_02331, bsym:CIT39_26695, ssb:SSUBM407_1653, ssb:SSUBM407_0638, daa:AKL17_2636, ssv:SSU98_1261, ssb:SSUBM407_1453, ssb:SSUBM407_1452, tta:Theth_1508, ssb:SSUBM407_1741, rvi:RVIR1_05940, cuj:CUL131002_1183c, let:O77CONTIG1_03744